One subsystem of Latilactobacillus_curvatus_ELA204029_testmultiplegenomes (TheMEMOLab/SalmonMicrobialGenomeAtlas_SMGA), a genome-scale metabolic model of Latilactobacillus curvatus: 9 reactions and 6 genes.

1. acyl-carrier protein synthase, EC 2.7.8.7
   apoprotein + CoA => acyl carrier protein + H+ + adenosine 3,5-bismonophosphate(4-)  (cytosol)
   Genes: Latilactobacillus_curvatus_ELA204029__testmultiplegenomes.RAST.CDS.1425

2. 2 dehydropantoate 2 reductase
   2-Dehydropantoate + H+ + NADPH <=> NADP+ + (R)-Pantoate  (cytosol)
   Genes: Latilactobacillus_curvatus_ELA204029__testmultiplegenomes.RAST.CDS.883

3. Pantothenate Kinase, EC 2.7.1.33
   ATP + (R)-Pantothenate => D-4-Phosphopantothenate + ADP + H+  (cytosol)
   Genes: Latilactobacillus_curvatus_ELA204029__testmultiplegenomes.RAST.CDS.1518

4. Phosphopantothenate-Cysteine Ligase, EC 6.3.2, 6.3.2.5
   D-4-Phosphopantothenate + ATP + L-cysteine => N-((R)-4-Phosphopantothenoyl)-L-cysteine + AMP + H+ + Diphosphate  (cytosol)
   Genes: Latilactobacillus_curvatus_ELA204029__testmultiplegenomes.RAST.CDS.479

5. Phosphopantothenoylcysteine Decarboxylase, EC 4.1.1.36
   N-((R)-4-Phosphopantothenoyl)-L-cysteine + H+ => CO2 + Pantetheine 4-phosphate  (cytosol)
   Genes: Latilactobacillus_curvatus_ELA204029__testmultiplegenomes.RAST.CDS.479

6. Phosphopantetheine Adenylyltransferase (Ec 2.7.7.3)
   ATP + H+ + Pantetheine 4-phosphate => Dephospho-CoA + Diphosphate  (cytosol)
   Genes: Latilactobacillus_curvatus_ELA204029__testmultiplegenomes.RAST.CDS.1016

7. Dephospho Coenzyme A Kinase, EC 2.7.1.24
   ATP + Dephospho-CoA => ADP + CoA + H+  (cytosol)
   Genes: Latilactobacillus_curvatus_ELA204029__testmultiplegenomes.RAST.CDS.795

8. ATP:Pantothenate 4-Phosphotransferase
   ATP + pantetheine <=> ADP + H+ + Pantetheine 4-phosphate  (cytosol)
   Genes: Latilactobacillus_curvatus_ELA204029__testmultiplegenomes.RAST.CDS.1518

9. (R)-4-Phosphopantothenate:L-Cysteine Ligase Ec:6.3.2.5
   D-4-Phosphopantothenate + CTP + L-cysteine => N-((R)-4-Phosphopantothenoyl)-L-cysteine + CMP + H+ + Diphosphate  (cytosol)
   Genes: Latilactobacillus_curvatus_ELA204029__testmultiplegenomes.RAST.CDS.479

Genes: Latilactobacillus_curvatus_ELA204029__testmultiplegenomes.RAST.CDS.1425, Latilactobacillus_curvatus_ELA204029__testmultiplegenomes.RAST.CDS.795, Latilactobacillus_curvatus_ELA204029__testmultiplegenomes.RAST.CDS.883, Latilactobacillus_curvatus_ELA204029__testmultiplegenomes.RAST.CDS.1518, Latilactobacillus_curvatus_ELA204029__testmultiplegenomes.RAST.CDS.479, Latilactobacillus_curvatus_ELA204029__testmultiplegenomes.RAST.CDS.1016

Subsystem: CoA synthesis